One subsystem of Setaria_italica_SEED_model (dengxiao01/model_contorl), a genome-scale metabolic model of Setaria italica: 4 reactions and 12 genes.
The model file names no subsystems; reactions are grouped by the subsystem or pathway that their identifiers have in BiGG, VMH, KEGG or MetaCyc, so a group may be only a fragment of its pathway.

reaction | equation | compartment | EC | gene rule | PMID
UTP:alpha-D-glucose-1-phosphate uridylyltransferase | UTP + Glucose-1-phosphate ⇌ PPi + UDP-glucose | cytosol_0 | 2.7.7.9 | Si017115m or Si029679m | -
UDP glucose NAD plus 6 oxidoreductase | H2O + 2 NAD + UDP-glucose ⇌ 2 NADH + 3 H+ + UDPglucuronate | cytosol_0 | 1.1.1.22 | Si039765m or Si035452m or Si013662m or Si032829m or Si035448m | -
UTP:1-phospho-alpha-D-glucuronate uridylyltransferase | UTP + 1-Phospho-alpha-D-glucuronate ⇌ PPi + UDPglucuronate | cytosol_0 | 2.7.7.44 | Si012193m or Si010650m or Si005943m | -
ATP:D-glucuronate 1-phosphotransferase | ATP + beta-D-Glucuronic acid → ADP + H+ + 1-Phospho-alpha-D-glucuronate | cytosol_0 | 2.7.1.43 | Si026565m or Si010355m | -

Subsystem: Pentose and glucuronate interconversions